One subsystem of 1359155.3 (emmamglass/PATHGENN), a genome-scale metabolic model of Anaplasma phagocytophilum str. ApWI1: 3 reactions and 2 genes.
The model file names no subsystems; reactions are grouped by the subsystem or pathway that their identifiers have in BiGG, VMH, KEGG or MetaCyc, so a group may be only a fragment of its pathway.
Gene identifiers with a prefix, such as apd:YYY_03060, appear to be sequence matches in KEGG and can belong to other species.

1. D-Allose-6-Phosphate Aldose-Ketose-Isomerase, EC 5.3.1.-
   D-Allose 6-phosphate <-> Allulose 6-phosphate  (cytosol)
   Genes: apd:YYY_03060

2. D-Fructose 1-phosphate D-glyceraldehyde-3-phosphate-lyase, EC 4.1.2.13
   D-fructose-1-phosphate <-> D-Glyceraldehyde + Glycerone-phosphate  (cytosol)
   Genes: aph:APH_1258

3. D-Glucitol:Nadp+ 1-Oxidoreductase, EC 1.1.1.21
   Sorbitol + NADP -> D-Glucose + NADPH + H+  (cytosol)

Genes: apd:YYY_03060, aph:APH_1258

Subsystem: Fructose and mannose metabolism